2,4,6-trichlorophenol degradation in an organism or community that the file does not name
Subsystem of GCA_000297775.1 (dienerlab/2026_strain_course), a genome-scale metabolic model of an organism or community that the file does not name. It holds 3 reactions and 2 genes.

- H+ + NADH + Maleylacetate → NAD + 3-Oxoadipate in the cytosol. 3-oxoadipate:NAD+ oxidoreductase (EC 1.3.1.32), encoded by JH815515_1_68 or JH815516_1_188.
- H+ + NADPH + Maleylacetate → NADP + 3-Oxoadipate in the cytosol. 3-oxoadipate:NADP+ oxidoreductase (EC 1.3.1.32), encoded by JH815515_1_68 or JH815516_1_188.
- H+ + NADH + 5-Methylmaleylacetate → NAD + 2-Methyl-3-oxoadipate in the cytosol. maleylacetate reductase (EC 1.3.1.32), encoded by JH815515_1_68 or JH815516_1_188.

Genes: JH815515_1_68, JH815516_1_188